One subsystem of iPAE1146 (gregmedlock/psy_recon), a genome-scale metabolic model of Pseudomonas aeruginosa PAO1: 3 reactions and 3 genes.

1. dTDP-4-dehydrorhamnose reductase, EC 1.1.1.133
   NADP + dTDP-rhamnose ⇌ H+ + NADPH + dTDP-4-oxo-L-rhamnose  (cytoplasm)
   Genes: rmlD [PA5162]

2. dTDP-4-dehydrorhamnose 3,5-epimerase, EC 5.1.3.13
   dTDP-4-oxo-6-deoxy-D-glucose ⇌ dTDP-4-oxo-L-rhamnose  (cytoplasm)
   Genes: rmlC [PA5164]

3. dTDPglucose 4,6-dehydratase, EC 4.2.1.46
   dTDPglucose → H2O + dTDP-4-oxo-6-deoxy-D-glucose  (cytoplasm)
   Genes: rmlB [PA5161]

Genes: rmlD, rmlB, rmlC

Subsystem: Streptomycin biosynthesis